dTDP-N-acetylthomosamine biosynthesis in an organism or community that the file does not name
Subsystem of output_pathwaytools_IAI1 (PaulineGHG/aucomana), a genome-scale metabolic model of an organism or community that the file does not name. It holds 4 reactions and 4 genes.

reaction | equation | compartment | EC | gene rule | PMID
DTDPGLUCOSEPP-RXN: glucose-1-phosphate thymidylyltransferase | dTTP + H+ + α-D-glucopyranose 1-phosphate => dTDP-α-D-glucose + diphosphate | cytosol | - | ECIAI1_3976 | -
DTDPGLUCDEHYDRAT-RXN: dTDP-glucose 4,6-dehydratase | dTDP-α-D-glucose => H2O + dTDP-4-dehydro-6-deoxy-α-D-glucopyranose | cytosol | - | ECIAI1_3975 | -
RFFTRANS-RXN: TDP-4-oxo-6-deoxy-D-glucose transaminase | dTDP-4-amino-4,6-dideoxy-α-D-galactose + 2-oxoglutarate <=> dTDP-4-dehydro-6-deoxy-α-D-glucopyranose + L-glutamate | cytosol | - | ECIAI1_3978 | -
TDPFUCACTRANS-RXN: TDP-fucosamine acetyltransferase | dTDP-4-amino-4,6-dideoxy-α-D-galactose + acetyl-CoA => H+ + dTDP-4-acetamido-α-D-fucose + coenzyme A | cytosol | - | ECIAI1_3977 | -